One subsystem of UTI89 (PaulineGHG/aucomana), a genome-scale metabolic model of an organism or community that the file does not name: 8 reactions and 17 genes.

1. glycerate kinase 2
   D-glycerate + ATP => H+ + 2-phospho-D-glycerate + ADP  (cytosol)
   Genes: (UTI89_C0542) or (UTI89_C3555) or (UTI89_C5029)

2. enolase
   2-phospho-D-glycerate <=> H2O + phosphoenolpyruvate  (cytosol)
   Genes: (UTI89_C1768) or (UTI89_C3148) or (UTI89_C4552)

3. phosphoenolpyruvate carboxylase subunit
   phosphoenolpyruvate + hydrogencarbonate => phosphate + oxaloacetate  (cytosol)
   Genes: UTI89_C4547

4. malate dehydrogenase
   (S)-malate + NAD+ <=> oxaloacetate + NADH + H+  (cytosol)
   Genes: (UTI89_C3667) or (UTI89_C1697) or (UTI89_C0804) or (UTI89_C4117) or (UTI89_C2490)

5. probable phosphoglycerate mutase 2
   2-phospho-D-glycerate <=> 3-phospho-D-glycerate  (cytosol)
   Genes: (UTI89_C4157) or (UTI89_C0752) or (UTI89_C5168)

6. serine hydroxymethyltransferase
   L-serine + a tetrahydrofolate <=> a 5,10-methylenetetrahydrofolate + glycine + H2O  (cytosol)
   Genes: UTI89_C2870

7. D-Glycerate:NADP+ 2-oxidoreductase
   D-glycerate + NAD(P)+ <=> hydroxypyruvate + NAD(P)H + H+  (cytosol)
   Genes: UTI89_C4093

8. formaldehyde thf binding
   formaldehyde + a tetrahydrofolate => H2O + a 5,10-methylenetetrahydrofolate  (cytosol)

Subsystem: formaldehyde assimilation I (serine pathway)